One subsystem of KBase model GCF_000024325.1, a genome-scale metabolic model of Desulfohalobium retbaense DSM 5692: 6 reactions and 1 gene.
The model file names no subsystems; reactions are grouped by the subsystem or pathway that their identifiers have in BiGG, VMH, KEGG or MetaCyc, so a group may be only a fragment of its pathway.

reaction | equation | compartment | EC | gene rule | PMID
(S)-3-Hydroxyhexadecanoyl-CoA:NAD+ oxidoreductase | NAD + (S)-3-Hydroxyhexadecanoyl-CoA <=> NADH + H+ + 3-Oxopalmitoyl-CoA | cytosol | 1.1.1.211, 1.1.1.35 | DRET_RS01710 | -
(S)-3-Hydroxytetradecanoyl-CoA:NAD+ oxidoreductase | NAD + (S)-3-Hydroxytetradecanoyl-CoA <=> NADH + H+ + 3-Oxotetradecanoyl-CoA | cytosol | 1.1.1.211, 1.1.1.35 | DRET_RS01710 | -
(S)-Hydroxydecanoyl-CoA:NAD+ oxidoreductase | NAD + (S)-Hydroxydecanoyl-CoA <=> NADH + H+ + 3-Oxodecanoyl-CoA | cytosol | 1.1.1.211, 1.1.1.35 | DRET_RS01710 | -
(S)-Hydroxyhexanoyl-CoA:NAD+ oxidoreductase | NAD + (S)-Hydroxyhexanoyl-CoA <=> NADH + H+ + 3-Oxohexanoyl-CoA | cytosol | 1.1.1.211, 1.1.1.35 | DRET_RS01710 | -
(S)-3-Hydroxydodecanoyl-CoA:NAD+ oxidoreductase | NAD + (S)-3-Hydroxydodecanoyl-CoA <=> NADH + H+ + 3-Oxododecanoyl-CoA | cytosol | 1.1.1.211, 1.1.1.35 | DRET_RS01710 | -
(S)-Hydroxyoctanoyl-CoA:NAD+ oxidoreductase | NAD + (S)-Hydroxyoctanoyl-CoA <=> NADH + H+ + 3-Oxooctanoyl-CoA | cytosol | 1.1.1.211, 1.1.1.35 | DRET_RS01710 | -

Subsystem: Fatty acid elongation